Pathway: Two-component system - Actinobacillus pleuropneumoniae AP76 (serotype 7)
KEGG pathway apa02020
Organism: Actinobacillus pleuropneumoniae AP76 (serotype 7) (Prokaryotes > Bacteria > other Gammaproteobacteria > Actinobacillus)
Derived from the reference map by orthology, which does not show that the pathway is active here.
Class: Environmental Information Processing > Signal transduction

[Interactions and regulation (reference wiring, genes placed by orthology)]
* Orthophosphate is linked to phoR (relation type not given).
* phoR activates phoB by phosphorylation.
* phoB induces expression of phoA.
* Nitrate/Nitrite is linked to narQ (relation type not given).
* narQ activates narP by phosphorylation.
* APP7_0673 [cpxA] activates cpxR by phosphorylation.
* L-Noradrenaline/L-Adrenaline activates qseC.
* qseC activates qseB by phosphorylation.
* Ubiquinone/Menaquinone/2-Demethylmenaquinone inhibits APP7_0993 [arcB].
* APP7_0993 [arcB] activates arcA by phosphorylation.
* glnD activates glnB.
* L-Noradrenaline/L-Adrenaline is linked to qseC (relation type not given).

[Genes]
* frdA (APP7_1590): fumarate reductase flavoprotein subunit [K00244; EC 1.3.5.1]
* frdB (APP7_1589): fumarate reductase iron-sulfur protein [K00245; EC 1.3.5.1]
* frdC (APP7_1588): fumarate reductase subunit C [K00246]
* frdD (APP7_1587): fumarate reductase subunit D [K00247]
* cydA (APP7_0301): cytochrome oxidase subunit 1 [K00425; EC 7.1.1.7]
* cydB (APP7_0302): cytochrome oxidase subunit 2 [K00426; EC 7.1.1.7]
* glnD (APP7_0644): uridylyltransferase [K00990; EC 2.7.7.59]
* phoA (APP7_0789): Alkaline phosphatase [K01077; EC 3.1.3.1]
* wecB (APP7_1614): UDP-N-acetylglucosamine 2-epimerase [K01791; EC 5.1.3.14]
* glnA (APP7_2029): Glutamine synthetase [K01915; EC 6.3.1.2]
* cpxD (APP7_1644): polysaccharide biosynthesis/export protein [K01991]
* pstS (APP7_1311): phosphate transport system substrate-binding protein [K02040]
* rcpC (APP7_0597): pilus assembly protein CpaB [K02279]
* rcpA (APP7_0596): pilus assembly protein CpaC [K02280]
* tadA (APP7_0593): tight adherence protein A [K02283; EC 7.4.2.8]
* dnaA (APP7_0001): chromosomal replication initiator protein [K02313]
* wecC (APP7_1613): UDP-N-acetyl-D-mannosamine dehydrogenase [K02472; EC 1.1.1.336]
* APP7_0599: pilus assembly protein Flp/PilA [K02651]
* flp1 (APP7_0600): pilus assembly protein Flp/PilA [K02651]
* torC (APP7_1885): trimethylamine-N-oxide reductase (cytochrome c), cytochrome c-type subunit TorC [K03532]
* torD (APP7_1883): TorA specific chaperone [K03533]
* csrA (APP7_0693): carbon storage regulator [K03563]
* glnB (APP7_1578): nitrogen regulatory protein P-II 1 [K04751]
* hyaB (APP7_1385): hydrogenase-2 large chain precursor [K06281; EC 1.12.99.6]
* hyaA (APP7_1382): hydrogenase-2 small chain precursor [K06282; EC 1.12.99.6]
* APP7_0875: transthyretin-like periplasmic protein [K07127; EC 3.5.2.17]
* yedY (APP7_1919): methionine sulfoxide reductase catalytic subunit [K07147; EC 1.8.-.-]
* phoR (APP7_1305): phosphate regulon sensor protein PhoR [K07636; EC 2.7.13.3]
* APP7_0673: two-component sensor protein [K07640; EC 2.7.13.3]
* qseC (APP7_1122): sensor protein QseC [K07645; EC 2.7.13.3]
* APP7_0993: aerobic respiration control sensor protein [K07648; EC 2.7.13.3]
* phoB (APP7_1306): two-component system, OmpR family, phosphate regulon response regulator PhoB [K07657]
* cpxR (APP7_0674): two-component system, OmpR family, response regulator CpxR [K07662]
* qseB (APP7_1121): two-component system, OmpR family, response regulator QseB [K07666]
* narQ (APP7_0539): sensor protein NarQ-like protein [K07674; EC 2.7.13.3]
* narP (APP7_0059): two-component system, NarL family, nitrate/nitrite response regulator NarP [K07685]
* arcA (APP7_0048): two-component system, OmpR family, aerobic respiration control protein ArcA [K07773]
* dcuB2 (APP7_1367): anaerobic C4-dicarboxylate transporter DcuB [K07792]
* dcuB (APP7_1593): anaerobic C4-dicarboxylate transporter DcuB [K07792]
* torA (APP7_1884): Trimethylamine-N-oxide reductase precursor [K07811; EC 1.7.2.3]
* crp (APP7_2053): CRP/FNR family transcriptional regulator, cyclic AMP receptor protein [K10914]
* tadB (APP7_0592): tight adherence protein B [K12510]
* tadC (APP7_0591): tight adherence protein C [K12511]
* APP7_1920: methionine sulfoxide reductase heme-binding subunit [K17247]
